One subsystem of iIS312_Trypomastigote (SBRG/bigg_models_data), a genome-scale metabolic model of an organism or community that the file does not name: 4 reactions and 3 genes.

reaction | equation | compartment | EC | gene rule | PMID
glutathione peridoxase | 2 Reduced glutathione + Hydrogen peroxide ⇌ Oxidized glutathione + 2 H2O | cytosol | - | TCDM_13950 or TCDM_14122 | -
glutathione peridoxase | 2 Reduced glutathione + Hydrogen peroxide ⇌ Oxidized glutathione + 2 H2O | mitochondria | 1.11.1.9 | TCDM_13950 or TCDM_14122 | -
glutathione peridoxase | 2 Reduced glutathione + Hydrogen peroxide ⇌ Oxidized glutathione + 2 H2O | glycosome | - | TCDM_13950 or TCDM_14122 | -
5-Oxoproline amidohydrolase (ATP-hydrolysing) | 5 Oxoproline + ATP C10H12N5O13P3 + 2 H2O → ADP C10H12N5O10P2 + glu DASH L c + H+ + Phosphate | cytosol | - | TCDM_02419 | -

Subsystem: *Glutathione Metabolism